Pathway: Metabolic pathways - Burkholderia mallei 2002734299 (part 8 of 10)
KEGG pathway bmab01100
Organism: Burkholderia mallei 2002734299 (Prokaryotes > Bacteria > Betaproteobacteria > Burkholderia)
The steps and any description are KEGG's general ones. This genome's genes are matched to them by orthology.

[Further reactions]
  Itaconate <=> Itaconyl-CoA. Succinyl-CoA + Itaconate <=> Succinate + Itaconyl-CoA (R02407, EC 2.8.3.-). Catalysed by itaconate CoA-transferase: BM45_4006.
  Glycerone phosphate <=> Methylglyoxal. Glycerone phosphate <=> Methylglyoxal + Orthophosphate (R01016, EC 4.2.3.3). Catalysed by methylglyoxal synthase: mgsA (BM45_2211).
  2-Deoxy-5-keto-D-gluconic acid 6-phosphate <=> 2-Deoxy-5-keto-D-gluconic acid. 2-Deoxy-5-keto-D-gluconic acid + ATP <=> 2-Deoxy-5-keto-D-gluconic acid 6-phosphate + ADP (R05661, EC 2.7.1.92). Catalysed by 5-dehydro-2-deoxygluconokinase: iolC (BM45_1901).
  D-Ribulose 5-phosphate <=> D-Ribulose. ATP + D-Ribulose <=> ADP + D-Ribulose 5-phosphate (R01526, EC 2.7.1.16). Catalysed by ribulokinase: BM45_1777.
  GTP <=> Guanosine 3'-diphosphate 5'-triphosphate. ATP + GTP <=> AMP + Guanosine 3'-diphosphate 5'-triphosphate (R00429, EC 2.7.6.5). Catalysed by GTP pyrophosphokinase: BM45_1690; GTP diphosphokinase / guanosine-3',5'-bis(diphosphate) 3'-diphosphatase: BM45_819.
  Guanosine 3'-diphosphate 5'-triphosphate <=> Guanosine 3',5'-bis(diphosphate). Guanosine 3'-diphosphate 5'-triphosphate + H2O <=> Guanosine 3',5'-bis(diphosphate) + Orthophosphate (R03409, EC 3.6.1.11, 3.6.1.40). Catalysed by exopolyphosphatase / guanosine-5'-triphosphate,3'-diphosphate pyrophosphatase: BM45_2015.
  Guanosine 3',5'-bis(diphosphate) <=> GDP. Guanosine 3',5'-bis(diphosphate) + H2O <=> GDP + Diphosphate (R00336, EC 3.1.7.2). Catalysed by GTP diphosphokinase / guanosine-3',5'-bis(diphosphate) 3'-diphosphatase: BM45_819.
  GDP <=> GTP. GTP + Pyruvate <=> GDP + Phosphoenolpyruvate (R00430, EC 2.7.1.40). Catalysed by pyruvate kinase: pyk.
  GTP <=> 3',5'-Cyclic GMP. GTP <=> 3',5'-Cyclic GMP + Diphosphate (R00434, EC 4.6.1.1). Catalysed by adenylate cyclase: BM45_578.
  Guanine <=> GMP. GMP + Diphosphate <=> Guanine + 5-Phospho-alpha-D-ribose 1-diphosphate (R01229, EC 2.4.2.8). Catalysed by hypoxanthine phosphoribosyltransferase: BM45_2677.
  Xanthine <=> Xanthosine 5'-phosphate. Xanthosine 5'-phosphate + Diphosphate <=> Xanthine + 5-Phospho-alpha-D-ribose 1-diphosphate (R02142, EC 2.4.2.8). Catalysed by hypoxanthine phosphoribosyltransferase: BM45_2677.
  Xanthosine 5'-phosphate <=> Xanthosine. Xanthosine 5'-phosphate + H2O <=> Xanthosine + Orthophosphate (R02719, EC 3.1.3.5). Catalysed by 5'/3'-nucleotidase: surE.
  dGTP <=> dGMP. dGTP + H2O <=> dGMP + Diphosphate (R01855, EC 3.6.1.-). Catalysed by XTP/dITP diphosphohydrolase: rdgB (BM45_814).
  dGTP <=> Deoxyguanosine. dGTP + H2O <=> Deoxyguanosine + Triphosphate (R01856, EC 3.1.5.1). Catalysed by dGTPase: dgt (BM45_3116).
  Deoxyguanosine <=> dGMP. dGMP + H2O <=> Deoxyguanosine + Orthophosphate (R01968, EC 3.1.3.5). Catalysed by 5'/3'-nucleotidase: surE.
  GTP <=> dGTP. GTP + Formate <=> dGTP + CO2 + H2O (R11633, EC 1.1.98.6). Catalysed by ribonucleoside-triphosphate reductase (formate): nrdD (BM45_1052).
  Dihydrofolate <=> Folate. Dihydrofolate + NAD+ <=> Folate + NADH + H+ (R02235, EC 1.5.1.3). Catalysed by dihydrofolate reductase: BM45_2313.
  Folate <=> Tetrahydrofolate. Tetrahydrofolate + 2 NAD+ <=> Folate + 2 NADH + 2 H+ (R00937, EC 1.5.1.3). Catalysed by dihydrofolate reductase: BM45_2313.
  Tetrahydrofolate <=> 10-Formyltetrahydrofolate. 10-Formyltetrahydrofolate + H2O <=> Formate + Tetrahydrofolate (R00944, EC 3.5.1.10). Catalysed by formyltetrahydrofolate deformylase: purU (BM45_2894), purU (BM45_4802).
  Folinic acid <=> 5,10-Methenyltetrahydrofolate. ATP + Folinic acid + H+ <=> ADP + Orthophosphate + 5,10-Methenyltetrahydrofolate (R02301, EC 6.3.3.2). Catalysed by 5-formyltetrahydrofolate cyclo-ligase: BM45_317.
  Tetrahydrofolate <=> 10-Formyltetrahydrofolate. L-Methionyl-tRNA + 10-Formyltetrahydrofolate <=> Tetrahydrofolate + N-Formylmethionyl-tRNA (R03940, EC 2.1.2.9). Catalysed by methionyl-tRNA formyltransferase: BM45_1512, fmt (BM45_472).
  Tetrahydrofolate <=> 5,10-Methenyltetrahydrofolate. 5'-Phosphoribosylglycinamide + 5,10-Methenyltetrahydrofolate + H2O <=> 5'-Phosphoribosyl-N-formylglycinamide + Tetrahydrofolate (R04326, EC 2.1.2.2). Catalysed by phosphoribosylglycinamide formyltransferase 1: purN.
  Folate <=> Tetrahydrofolate. Tetrahydrofolate + 2 NADP+ <=> Folate + 2 NADPH + 2 H+ (R00940, EC 1.5.1.3). Catalysed by dihydrofolate reductase: BM45_2313.
  Dihydrofolate <=> Folate. Dihydrofolate + NADP+ <=> Folate + NADPH + H+ (R02236, EC 1.5.1.3). Catalysed by dihydrofolate reductase: BM45_2313.
  L-Methionine <=> Methanethiol. O-Acetyl-L-homoserine + Methanethiol <=> L-Methionine + Acetate (R00651, EC 2.5.1.49). Catalysed by O-acetylhomoserine (thiol)-lyase: BM45_4631.
  Thiosulfate <=> Sulfite. Thiosulfate + Cyanide ion <=> Sulfite + Thiocyanate (R01931, EC 2.8.1.1). Catalysed by thiosulfate/3-mercaptopyruvate sulfurtransferase: BM45_4209.
  P1,P4-Bis(5'-adenosyl)tetraphosphate <=> ADP. P1,P4-Bis(5'-adenosyl)tetraphosphate + H2O <=> 2 ADP (R00125, EC 3.6.1.41). Catalysed by bis(5'-nucleosyl)-tetraphosphatase (symmetrical): apaH (BM45_911).
  AMP <=> Adenine. AMP + H2O <=> Adenine + D-Ribose 5-phosphate (R00182, EC 3.2.2.4). Catalysed by AMP nucleosidase: amn (BM45_4223).
  AMP <=> Adenosine. ATP + Adenosine <=> ADP + AMP (R00185, EC 2.7.1.20). Catalysed by adenosine kinase: BM45_2667.
  Adenosine <=> Adenine. Adenosine + Orthophosphate <=> Adenine + alpha-D-Ribose 1-phosphate (R01561, EC 2.4.2.1). Catalysed by purine-nucleoside/S-methyl-5'-thioadenosine phosphorylase / adenosine deaminase: BM45_1574.
  AMP <=> Adenine. AMP + Diphosphate <=> Adenine + 5-Phospho-alpha-D-ribose 1-diphosphate (R00190, EC 2.4.2.7). Catalysed by adenine phosphoribosyltransferase: BM45_2891.
  ATP <=> 3',5'-Cyclic AMP. ATP <=> 3',5'-Cyclic AMP + Diphosphate (R00089, EC 4.6.1.1). Catalysed by adenylate cyclase: BM45_578.
  3',5'-Cyclic AMP <=> AMP. 3',5'-Cyclic AMP + H2O <=> AMP (R00191, EC 3.1.4.53). Catalysed by 3',5'-cyclic-AMP phosphodiesterase: BM45_2091.
  dATP <=> dADP. dATP + Pyruvate <=> dADP + Phosphoenolpyruvate (R01138, EC 2.7.1.40). Catalysed by pyruvate kinase: pyk.
  dADP <=> dAMP. ATP + dAMP <=> ADP + dADP (R01547, EC 2.7.4.3). Catalysed by adenylate kinase: adk.
  dAMP <=> Deoxyadenosine. dAMP + H2O <=> Deoxyadenosine + Orthophosphate (R02088, EC 3.1.3.5). Catalysed by 5'/3'-nucleotidase: surE.
  ATP <=> dATP. ATP + Formate <=> dATP + CO2 + H2O (R11634, EC 1.1.98.6). Catalysed by ribonucleoside-triphosphate reductase (formate): nrdD.
  Sulfite <=> Sulfate. Sulfite + Quinone + H2O <=> Sulfate + Hydroquinone (R11487, EC 1.8.5.6). Catalysed by sulfite dehydrogenase (quinone) subunit SoeA: BM45_4496; sulfite dehydrogenase (quinone) subunit SoeB: BM45_4495; sulfite dehydrogenase (quinone) subunit SoeC: BM45_4494.
  Methanesulfonic acid <=> Sulfite. Methanesulfonic acid + Reduced FMN + Oxygen <=> FMN + Sulfite + H2O + Formaldehyde (R10206, EC 1.14.14.34, 1.14.14.5). Catalysed by FMN reductase: BM45_4886; alkanesulfonate monooxygenase: ssuD (BM45_1851).
  L-Methionine <=> Methanethiol. L-Methionine + H2O <=> Methanethiol + Ammonia + 2-Oxobutanoate (R00654, EC 4.4.1.11). Catalysed by methionine-gamma-lyase: BM45_3289.
  L-Methionine <=> L-Methionine S-oxide. L-Methionine + Thioredoxin disulfide + H2O <=> L-Methionine S-oxide + Thioredoxin (R02025, EC 1.8.4.14). Catalysed by L-methionine (R)-S-oxide reductase: BM45_985.
  Cob(I)yrinate a,c diamide <=> Adenosyl cobyrinate a,c diamide. Cob(I)yrinate a,c diamide + ATP <=> Adenosyl cobyrinate a,c diamide + Triphosphate (R05220, EC 2.5.1.17). Catalysed by cob(I)alamin adenosyltransferase: BM45_2583; cob(I)alamin adenosyltransferase: cobO.
  1-(5'-Phosphoribosyl)-5-amino-4-imidazolecarboxamide <=> 5-Amino-4-imidazolecarboxyamide. 1-(5'-Phosphoribosyl)-5-amino-4-imidazolecarboxamide + Diphosphate <=> 5-Amino-4-imidazolecarboxyamide + 5-Phospho-alpha-D-ribose 1-diphosphate (R04378, EC 2.4.2.7). Catalysed by adenine phosphoribosyltransferase: BM45_2891.
  Hypoxanthine <=> Adenine. Adenine + H2O <=> Hypoxanthine + Ammonia (R01244, EC 3.5.4.2). Catalysed by adenine deaminase: add (BM45_2384).
  IMP <=> Hypoxanthine. IMP + Diphosphate <=> Hypoxanthine + 5-Phospho-alpha-D-ribose 1-diphosphate (R01132, EC 2.4.2.8). Catalysed by hypoxanthine phosphoribosyltransferase: BM45_2677.
  Dimethylallyl diphosphate <=> tRNA containing 6-isopentenyladenosine. Dimethylallyl diphosphate + tRNA adenine <=> Diphosphate + tRNA containing 6-isopentenyladenosine (R01122, EC 2.5.1.75). Catalysed by tRNA dimethylallyltransferase: miaA (BM45_2482).
  3-Methyl-2-oxobutanoic acid <=> L-Valine. L-Valine + Pyruvate <=> 3-Methyl-2-oxobutanoic acid + L-Alanine (R01215, EC 2.6.1.66). Catalysed by alanine-synthesizing transaminase: BM45_1518.
  3-Methyl-2-oxobutanoic acid <=> [Dihydrolipoyllysine-residue (2-methylpropanoyl)transferase] S-(2-methylpropanoyl)dihydrolipoyllysine. 3-Methyl-2-oxobutanoic acid + Enzyme N6-(lipoyl)lysine <=> [Dihydrolipoyllysine-residue (2-methylpropanoyl)transferase] S-(2-methylpropanoyl)dihydrolipoyllysine + CO2 (R01701, EC 1.2.4.4). Catalysed by 2-oxoisovalerate dehydrogenase E1 component subunit alpha: bkdA1; 2-oxoisovalerate dehydrogenase E1 component subunit beta: bkdA2.
  2-Oxobutanoate <=> 2-(alpha-Hydroxypropyl)thiamine diphosphate. 2-Oxobutanoate + Thiamin diphosphate <=> 2-(alpha-Hydroxypropyl)thiamine diphosphate + CO2 (R10996, EC 1.2.4.4). Catalysed by 2-oxoisovalerate dehydrogenase E1 component subunit alpha: bkdA1; 2-oxoisovalerate dehydrogenase E1 component subunit beta: bkdA2.
  2-(alpha-Hydroxypropyl)thiamine diphosphate <=> Enzyme N6-(S-propyldihydrolipoyl)lysine. 2-(alpha-Hydroxypropyl)thiamine diphosphate + Enzyme N6-(lipoyl)lysine <=> Enzyme N6-(S-propyldihydrolipoyl)lysine + Thiamin diphosphate (R10997, EC 1.2.4.4). Catalysed by 2-oxoisovalerate dehydrogenase E1 component subunit alpha: bkdA1; 2-oxoisovalerate dehydrogenase E1 component subunit beta: bkdA2.
  (S)-3-Methyl-2-oxopentanoic acid <=> [Dihydrolipoyllysine-residue (2-methylpropanoyl)transferase] S-(2-methylbutanoyl)dihydrolipoyllysine. (S)-3-Methyl-2-oxopentanoic acid + Enzyme N6-(lipoyl)lysine <=> [Dihydrolipoyllysine-residue (2-methylpropanoyl)transferase] S-(2-methylbutanoyl)dihydrolipoyllysine + CO2 (R04225, EC 1.2.4.4). Catalysed by 2-oxoisovalerate dehydrogenase E1 component subunit alpha: bkdA1; 2-oxoisovalerate dehydrogenase E1 component subunit beta: bkdA2.
  (S)-2-Methylbutanoyl-CoA <=> [Dihydrolipoyllysine-residue (2-methylpropanoyl)transferase] S-(2-methylbutanoyl)dihydrolipoyllysine. (S)-2-Methylbutanoyl-CoA + Enzyme N6-(dihydrolipoyl)lysine <=> CoA + [Dihydrolipoyllysine-residue (2-methylpropanoyl)transferase] S-(2-methylbutanoyl)dihydrolipoyllysine (R03174, EC 2.3.1.168). Catalysed by 2-oxoisovalerate dehydrogenase E2 component (dihydrolipoyl transacylase): bkdB.
  D-Fructose <=> D-Fructose 6-phosphate. ATP + D-Fructose <=> ADP + D-Fructose 6-phosphate (R00760, EC 2.7.1.4). Catalysed by fructokinase: BM45_251, BM45_649.
  D-Fructose 1-phosphate <=> Glycerone phosphate. D-Fructose 1-phosphate <=> Glycerone phosphate + D-Glyceraldehyde (R02568, EC 4.1.2.13). Catalysed by fructose-bisphosphate aldolase, class II: fba.
  D-Mannose <=> D-Mannose 6-phosphate. Protein N(pi)-phospho-L-histidine + D-Mannose <=> Protein histidine + D-Mannose 6-phosphate (R02630, EC 2.7.1.191). Catalysed by mannose PTS system EIIA component: BM45_2783.
  alpha-D-Glucose <=> beta-D-Glucose (R01602, EC 5.1.3.3). Catalysed by aldose 1-epimerase: BM45_2643.
  beta-D-Glucose <=> beta-D-Glucose 6-phosphate. ATP + beta-D-Glucose <=> ADP + beta-D-Glucose 6-phosphate (R01600, EC 2.7.1.2). Catalysed by glucokinase: glk.
  CTP <=> CMP. CTP + H2O <=> CMP + Diphosphate (R00515, EC 3.6.1.-). Catalysed by nucleoside triphosphate pyrophosphatase: maf (BM45_2221).
  CMP <=> Cytidine. CMP + H2O <=> Cytidine + Orthophosphate (R00511, EC 3.1.3.5). Catalysed by 5'/3'-nucleotidase: surE.
  Uracil <=> Cytosine. Cytosine + H2O <=> Uracil + Ammonia (R00974, EC 3.5.4.1). Catalysed by cytosine/creatinine deaminase: BM45_4920.
  CDP <=> CMP. ATP + CMP <=> ADP + CDP (R00512, EC 2.7.4.25). Catalysed by CMP/dCMP kinase: cmk (BM45_2359).
  dCTP <=> dUTP. dCTP + H2O <=> dUTP + Ammonia (R02325, EC 3.5.4.13). Catalysed by dCTP deaminase: dcd (BM45_1124).
  dUDP <=> dUMP. ATP + dUMP <=> ADP + dUDP (R02098, EC 2.7.4.9). Catalysed by dTMP kinase: tmk.
  dUTP <=> UTP. UTP + Formate <=> dUTP + CO2 + H2O (R11635, EC 1.1.98.6). Catalysed by ribonucleoside-triphosphate reductase (formate): nrdD.
  CTP <=> dCTP. CTP + Formate <=> dCTP + CO2 + H2O (R11636, EC 1.1.98.6). Catalysed by ribonucleoside-triphosphate reductase (formate): nrdD.
  D-Lysine <=> 6-Amino-2-oxohexanoate. D-Lysine + 2-Oxo acid <=> 6-Amino-2-oxohexanoate + D-Amino acid (R02851, EC 2.6.1.21). Catalysed by D-alanine transaminase: BM45_2751.
  L-Pipecolate <=> Delta1-Piperideine-2-carboxylate. L-Pipecolate + NAD+ <=> Delta1-Piperideine-2-carboxylate + NADH + H+ (R02201, EC 1.5.1.1). Catalysed by 1-piperideine-2-carboxylate/1-pyrroline-2-carboxylate reductase [NAD(P)H]: BM45_3318.
  D-Serine <=> Pyruvate. D-Serine <=> Pyruvate + Ammonia (R00221, EC 4.3.1.18). Catalysed by D-serine dehydratase: BM45_4159, BM45_4160, BM45_502.
  L-Serine <=> Dehydroalanine. L-Serine <=> Dehydroalanine + H2O (R00590, EC 4.3.1.17). Catalysed by L-serine dehydratase: BM45_2914.
  L-Serine <=> 5,10-Methylenetetrahydromethanopterin. L-Serine + 5,6,7,8-Tetrahydromethanopterin <=> 5,10-Methylenetetrahydromethanopterin + Glycine + H2O (R09099, EC 2.1.2.1). Catalysed by glycine hydroxymethyltransferase: glyA2, BM45_837.
  Chitin <=> N-Acetyl-D-glucosamine. Chitin + H2O <=> N-Acetyl-D-glucosamine + Chitin (R01206, EC 3.2.1.14). Catalysed by chitinase: BM45_1750.
  N-Acetyl-D-glucosamine <=> N-Acetyl-alpha-D-glucosamine 1-phosphate. N-Acetyl-D-glucosamine + ATP <=> N-Acetyl-alpha-D-glucosamine 1-phosphate + ADP (R08968, EC 2.7.1.162, 2.7.1.-). Catalysed by N-acetylmuramate 1-kinase: BM45_531.
  Chitin <=> Chitobiose. Chitin + H2O <=> Chitobiose + Chitin (R02334, EC 3.2.1.14). Catalysed by chitinase: BM45_1750.
  Chitobiose <=> N-Acetyl-D-glucosamine. Chitobiose + H2O <=> 2 N-Acetyl-D-glucosamine (R00022, EC 3.2.1.52). Catalysed by beta-N-acetylhexosaminidase: BM45_1926, BM45_976; hexosaminidase: BM45_2819.
  Uroporphyrinogen I <=> Coproporphyrinogen I. Uroporphyrinogen I <=> Coproporphyrinogen I + 4 CO2 (R04972, EC 4.1.1.37). Catalysed by uroporphyrinogen decarboxylase: hemE.
  Protoporphyrin <=> Magnesium protoporphyrin. ATP + Protoporphyrin + Magnesium cation + H2O <=> ADP + Orthophosphate + Magnesium protoporphyrin + 2 H+ (R03877, EC 6.6.1.1). Catalysed by magnesium chelatase subunit I: BM45_1754.
  Heme <=> Heme O. Heme + H2O + trans,trans-Farnesyl diphosphate <=> Heme O + Diphosphate (R07411, EC 2.5.1.141). Catalysed by heme o synthase: cyoE (BM45_2807).
  Heme O <=> Heme A. Heme O + H2O + 2 Acceptor <=> Heme A + 2 Reduced acceptor (R07412, EC 1.17.99.9). Catalysed by heme a synthase: BM45_2806.
  L-Proline <=> 1-Pyrroline-2-carboxylate. L-Proline + NAD+ <=> 1-Pyrroline-2-carboxylate + NADH + H+ (R01246, EC 1.5.1.1). Catalysed by 1-piperideine-2-carboxylate/1-pyrroline-2-carboxylate reductase [NAD(P)H]: BM45_3318.
  L-Proline <=> 1-Pyrroline-2-carboxylate. L-Proline + NADP+ <=> 1-Pyrroline-2-carboxylate + NADPH + H+ (R01249, EC 1.5.1.1). Catalysed by 1-piperideine-2-carboxylate/1-pyrroline-2-carboxylate reductase [NAD(P)H]: BM45_3318.
  Hydroxyproline <=> L-1-Pyrroline-3-hydroxy-5-carboxylate. Hydroxyproline + NAD+ <=> L-1-Pyrroline-3-hydroxy-5-carboxylate + NADH + H+ (R03291, EC 1.5.1.2). Catalysed by pyrroline-5-carboxylate reductase: proC.
  Hydroxyproline <=> L-1-Pyrroline-3-hydroxy-5-carboxylate. Hydroxyproline + NADP+ <=> L-1-Pyrroline-3-hydroxy-5-carboxylate + NADPH + H+ (R03293, EC 1.5.1.2). Catalysed by pyrroline-5-carboxylate reductase: proC.
  alpha-D-Ribose 1-phosphate <=> D-Ribose 5-phosphate (R01057, EC 5.4.2.2). Catalysed by phosphomannomutase / phosphoglucomutase: BM45_729.
  UMP <=> UTP. UTP + H2O <=> UMP + Diphosphate (R00662, EC 3.6.1.-). Catalysed by nucleoside triphosphate pyrophosphatase: maf.
  UMP <=> Uridine. UMP + H2O <=> Uridine + Orthophosphate (R00963, EC 3.1.3.5). Catalysed by 5'/3'-nucleotidase: surE.
  UMP <=> Uracil. UMP + Diphosphate <=> Uracil + 5-Phospho-alpha-D-ribose 1-diphosphate (R00966, EC 2.4.2.9). Catalysed by uracil phosphoribosyltransferase: upp (BM45_2214); pyrimidine operon attenuation protein / uracil phosphoribosyltransferase: BM45_907.
  Thiamin diphosphate <=> Thiamin monophosphate. Thiamin diphosphate + H2O <=> Thiamin monophosphate + Orthophosphate (R00615, EC 3.6.1.-). Catalysed by ribosome biogenesis GTPase / thiamine phosphate phosphatase: rsgA.
  Thiamin diphosphate <=> Thiamin triphosphate. Thiamin diphosphate + ADP <=> Thiamin triphosphate + AMP (R11319, EC 2.7.4.3). Catalysed by adenylate kinase: adk.
  1-Phosphatidyl-D-myo-inositol <=> Inositol 1-phosphate. 1-Phosphatidyl-D-myo-inositol + H2O <=> Inositol 1-phosphate + 1,2-Diacyl-sn-glycerol (R03332, EC 3.1.4.3). Catalysed by phospholipase C: BM45_1010, BM45_1627, BM45_3576, BM45_4359, BM45_4929.
  Inositol 1-phosphate <=> myo-Inositol. Inositol 1-phosphate + H2O <=> myo-Inositol + Orthophosphate (R01185, EC 3.1.3.25). Catalysed by myo-inositol-1(or 4)-monophosphatase: BM45_1264.
  myo-Inositol <=> 2,4,6/3,5-Pentahydroxycyclohexanone. myo-Inositol + NAD+ <=> 2,4,6/3,5-Pentahydroxycyclohexanone + NADH + H+ (R01183, EC 1.1.1.18). Catalysed by myo-inositol 2-dehydrogenase / D-chiro-inositol 1-dehydrogenase: BM45_1895, iolG (BM45_1896).
  2,4,6/3,5-Pentahydroxycyclohexanone <=> 3D-3,5/4-Trihydroxycyclohexane-1,2-dione. 2,4,6/3,5-Pentahydroxycyclohexanone <=> 3D-3,5/4-Trihydroxycyclohexane-1,2-dione + H2O (R02782, EC 4.2.1.44). Catalysed by inosose dehydratase: iolE (BM45_1903).
  3D-3,5/4-Trihydroxycyclohexane-1,2-dione <=> 5-Deoxy-D-glucuronate. 3D-3,5/4-Trihydroxycyclohexane-1,2-dione + H2O <=> 5-Deoxy-D-glucuronate (R08603, EC 3.7.1.22). Catalysed by 3D-(3,5/4)-trihydroxycyclohexane-1,2-dione acylhydrolase (decyclizing): iolD (BM45_1902).
  5-Deoxy-D-glucuronate <=> 2-Deoxy-5-keto-D-gluconic acid (R08503, EC 5.3.1.30). Catalysed by 5-deoxy-glucuronate isomerase: iolB (BM45_1904).
  Menaquinone <=> Menaquinol. Menaquinone + H+ + NADH <=> Menaquinol + NAD+ (R02964, EC 1.6.5.2). Catalysed by NAD(P)H dehydrogenase (quinone): BM45_4629; NAD(P)H dehydrogenase (quinone): wrbA (BM45_1873), BM45_188.
  4-Hydroxybenzoate <=> 4-Hydroxybenzaldehyde. 4-Hydroxybenzaldehyde + NAD+ + H2O <=> 4-Hydroxybenzoate + NADH + H+ (R01293, EC 1.2.1.28). Catalysed by benzaldehyde dehydrogenase (NAD): BM45_665.
  4-Hydroxybenzoate <=> 3,4-Dihydroxybenzoate. 4-Hydroxybenzoate + Oxygen + NADPH + H+ <=> 3,4-Dihydroxybenzoate + NADP+ + H2O (R01298, EC 1.14.13.2). Catalysed by p-hydroxybenzoate 3-monooxygenase: BM45_4390.
  2-Polyprenyl-6-methoxyphenol <=> 2-Polyprenyl-6-methoxy-1,4-benzoquinone. 2-Polyprenyl-6-methoxyphenol + Oxygen <=> 2-Polyprenyl-6-methoxy-1,4-benzoquinone + H2O (R08773, EC 1.14.13.-). Catalysed by 2-octaprenyl-6-methoxyphenol hydroxylase: BM45_2527.
  2-Polyprenyl-6-methoxy-1,4-benzoquinone <=> 2-Polyprenyl-3-methyl-6-methoxy-1,4-benzoquinone. 2-Polyprenyl-6-methoxy-1,4-benzoquinone + S-Adenosyl-L-methionine <=> 2-Polyprenyl-3-methyl-6-methoxy-1,4-benzoquinone + S-Adenosyl-L-homocysteine (R08774). Catalysed by demethylmenaquinone methyltransferase / 2-methoxy-6-polyprenyl-1,4-benzoquinol methylase: BM45_511.
  2-Polyprenyl-3-methyl-6-methoxy-1,4-benzoquinone <=> 2-Polyprenyl-3-methyl-5-hydroxy-6-methoxy-1,4-benzoquinone. 2-Polyprenyl-3-methyl-6-methoxy-1,4-benzoquinone + Reduced acceptor + Oxygen <=> 2-Polyprenyl-3-methyl-5-hydroxy-6-methoxy-1,4-benzoquinone + Acceptor + H2O (R08775, EC 1.14.13.-). Catalysed by 3-demethoxyubiquinol 3-hydroxylase: BM45_2723.
  Links Ubiquinol and Ubiquinone. 2 Ubiquinol + Oxygen + 4 H+ <=> 2 Ubiquinone + 2 H2O + 4 H+ (R11325, EC 7.1.1.7). Catalysed by cytochrome bd ubiquinol oxidase subunit I: cydA (BM45_2815), BM45_4682; cytochrome bd ubiquinol oxidase subunit II: cydB (BM45_2816), cydB (BM45_4681).
  Links Ubiquinol and Ubiquinone. 2 Ubiquinol + Oxygen + 8 H+ <=> 2 Ubiquinone + 2 H2O + 8 H+ (R11335, EC 7.1.1.3). Catalysed by cytochrome o ubiquinol oxidase subunit II: cyoA (BM45_1030), cyoA (BM45_4321); cytochrome o ubiquinol oxidase subunit I: BM45_1029, cyoB (BM45_4320).
  Carboxynorspermidine <=> Norspermidine. Carboxynorspermidine <=> Norspermidine + CO2 (R09082, EC 4.1.1.96). Catalysed by carboxynorspermidine decarboxylase: BM45_3219.
  meso-2,6-Diaminoheptanedioate <=> UDP-N-acetylmuramoyl-L-alanyl-gamma-D-glutamyl-meso-2,6-diaminopimelate. ATP + UDP-N-acetylmuramoyl-L-alanyl-D-glutamate + meso-2,6-Diaminoheptanedioate <=> ADP + Orthophosphate + UDP-N-acetylmuramoyl-L-alanyl-gamma-D-glutamyl-meso-2,6-diaminopimelate (R02788, EC 6.3.2.13). Catalysed by UDP-N-acetylmuramoyl-L-alanyl-D-glutamate--2,6-diaminopimelate ligase: murE (BM45_2718).
  UDP-N-acetylmuramoyl-L-alanyl-gamma-D-glutamyl-meso-2,6-diaminopimelate <=> UDP-N-acetylmuramoyl-L-alanyl-D-glutamyl-6-carboxy-L-lysyl-D-alanyl-D-alanine. ATP + UDP-N-acetylmuramoyl-L-alanyl-gamma-D-glutamyl-meso-2,6-diaminopimelate + D-Alanyl-D-alanine <=> ADP + Orthophosphate + UDP-N-acetylmuramoyl-L-alanyl-D-glutamyl-6-carboxy-L-lysyl-D-alanyl-D-alanine (R04617, EC 6.3.2.10). Catalysed by UDP-N-acetylmuramoyl-tripeptide--D-alanyl-D-alanine ligase: murF (BM45_2717).
  UDP-N-acetylmuramoyl-L-alanyl-D-glutamyl-6-carboxy-L-lysyl-D-alanyl-D-alanine <=> Undecaprenyl-diphospho-N-acetylmuramoyl-L-alanyl-D-glutamyl-meso-2,6-diaminopimeloyl-D-alanyl-D-alanine. UDP-N-acetylmuramoyl-L-alanyl-D-glutamyl-6-carboxy-L-lysyl-D-alanyl-D-alanine + di-trans,poly-cis-Undecaprenyl phosphate <=> UMP + Undecaprenyl-diphospho-N-acetylmuramoyl-L-alanyl-D-glutamyl-meso-2,6-diaminopimeloyl-D-alanyl-D-alanine (R05630, EC 2.7.8.13). Catalysed by phospho-N-acetylmuramoyl-pentapeptide-transferase: mraY (BM45_2716).
  Undecaprenyl-diphospho-N-acetylmuramoyl-L-alanyl-D-glutamyl-meso-2,6-diaminopimeloyl-D-alanyl-D-alanine <=> Undecaprenyl-diphospho-N-acetylmuramoyl-(N-acetylglucosamine)-L-alanyl-D-glutamyl-meso-2,6-diaminopimeloyl-D-alanyl-D-alanine. Undecaprenyl-diphospho-N-acetylmuramoyl-L-alanyl-D-glutamyl-meso-2,6-diaminopimeloyl-D-alanyl-D-alanine + UDP-N-acetyl-alpha-D-glucosamine <=> Undecaprenyl-diphospho-N-acetylmuramoyl-(N-acetylglucosamine)-L-alanyl-D-glutamyl-meso-2,6-diaminopimeloyl-D-alanyl-D-alanine + UDP (R05032, EC 2.4.1.227). Catalysed by UDP-N-acetylglucosamine--N-acetylmuramyl-(pentapeptide) pyrophosphoryl-undecaprenol N-acetylglucosamine transferase: murG (BM45_2713).
  D-Glucose <=> Sucrose. D-Glucose + Levan <=> Sucrose + Levan (R05140, EC 2.4.1.10). Catalysed by levansucrase: lsdA (BM45_4787).
  alpha,alpha-Trehalose <=> D-Glucose. alpha,alpha-Trehalose + H2O <=> 2 D-Glucose (R00010, EC 3.2.1.28). Catalysed by alpha,alpha-trehalase: BM45_3708.
  UDP-glucose <=> alpha,alpha'-Trehalose 6-phosphate. UDP-glucose + alpha-D-Glucose 6-phosphate <=> UDP + alpha,alpha'-Trehalose 6-phosphate (R02737, EC 2.4.1.15). Catalysed by trehalose 6-phosphate synthase: otsA (BM45_1163), otsA (BM45_993).
  alpha,alpha'-Trehalose 6-phosphate <=> alpha,alpha-Trehalose. alpha,alpha'-Trehalose 6-phosphate + H2O <=> alpha,alpha-Trehalose + Orthophosphate (R02778, EC 3.1.3.12). Catalysed by trehalose 6-phosphate phosphatase: otsB (BM45_992).
  UDP-glucose <=> Cellulose. UDP-glucose + Cellulose <=> UDP + Cellulose (R02889, EC 2.4.1.12). Catalysed by cellulose synthase (UDP-forming): bcsA (BM45_3941).
  Cellobiose <=> D-Glucose. Cellobiose + H2O <=> 2 D-Glucose (R00306, EC 3.2.1.21). Catalysed by beta-glucosidase: BM45_4025, BM45_4026.
  Cellodextrin <=> Cellobiose. Cellodextrin + (n-2) H2O <=> (n-2) D-Glucose + Cellobiose (R02887, EC 3.2.1.21). Catalysed by beta-glucosidase: BM45_4025, BM45_4026.
  beta-D-Glucoside <=> D-Glucose. beta-D-Glucoside + H2O <=> D-Glucose + ROH (R03527, EC 3.2.1.21). Catalysed by beta-glucosidase: BM45_4025, BM45_4026.
  D-Glucuronolactone <=> D-Glucarate. D-Glucuronolactone + NAD+ + 2 H2O <=> D-Glucarate + NADH + H+ (R02957, EC 1.2.1.3). Catalysed by aldehyde dehydrogenase (NAD+): BM45_1142, BM45_1591.
  5-Dehydro-4-deoxy-D-glucarate <=> 2-Hydroxy-3-oxopropanoate. 5-Dehydro-4-deoxy-D-glucarate <=> Pyruvate + 2-Hydroxy-3-oxopropanoate (R02754, EC 4.1.2.20). Catalysed by 2-dehydro-3-deoxyglucarate aldolase: BM45_483.
  L-Gulonate <=> D-Fructuronate. L-Gulonate + NAD+ <=> D-Fructuronate + NADH + H+ (R10848, EC 1.1.1.380). Catalysed by L-gulonate 5-dehydrogenase: BM45_3190.
  L-Arabinono-1,4-lactone <=> L-Arabinonate. L-Arabinono-1,4-lactone + H2O <=> L-Arabinonate (R02526, EC 3.1.1.15). Catalysed by L-arabinonolactonase: BM45_4938.
  O-Succinyl-L-homoserine <=> L-Homocysteine. O-Succinyl-L-homoserine + Hydrogen sulfide <=> L-Homocysteine + Succinate (R01288, EC 2.5.1.-). Catalysed by O-succinylhomoserine sulfhydrylase: metZ (BM45_4065).
  Toluate <=> cis-1,2-Dihydroxy-4-methylcyclohexa-3,5-diene-1-carboxylate. Toluate + Oxygen + NADPH + H+ <=> cis-1,2-Dihydroxy-4-methylcyclohexa-3,5-diene-1-carboxylate + NADP+ (R05291, EC 1.14.12.-). Catalysed by benzoate/toluate 1,2-dioxygenase subunit alpha: benA; benzoate/toluate 1,2-dioxygenase subunit beta: benB; benzoate/toluate 1,2-dioxygenase reductase component: BM45_4331.
  cis-1,2-Dihydroxy-4-methylcyclohexa-3,5-diene-1-carboxylate <=> 4-Methylcatechol. cis-1,2-Dihydroxy-4-methylcyclohexa-3,5-diene-1-carboxylate + NADP+ <=> 4-Methylcatechol + CO2 + NADPH + H+ (R05293, EC 1.3.1.67). Catalysed by dihydroxycyclohexadiene carboxylate dehydrogenase: BM45_4332.
  Indole-3-acetaldehyde <=> Indole-3-acetate. Indole-3-acetaldehyde + NAD+ + H2O <=> Indole-3-acetate + NADH + H+ (R02678, EC 1.2.1.3). Catalysed by aldehyde dehydrogenase (NAD+): BM45_1142, BM45_1591.
  (Indol-3-yl)acetamide <=> Indole-3-acetate. (Indol-3-yl)acetamide + H2O <=> Indole-3-acetate + Ammonia (R03096, EC 3.5.1.4, 3.5.1.-). Catalysed by amidase: BM45_2194, BM45_3064, BM45_3287, BM45_4484; indoleacetamide hydrolase: BM45_4173.
  Phenylacetyl-CoA <=> Phenylacetic acid. Phenylacetyl-CoA + H2O <=> Phenylacetic acid + CoA (R09840, EC 3.1.2.-). Catalysed by acyl-CoA thioesterase: paaD (BM45_4858).
  3-Oxoadipyl-CoA <=> 3-Oxoadipate. Succinyl-CoA + 3-Oxoadipate <=> Succinate + 3-Oxoadipyl-CoA (R02990, EC 2.8.3.6). Catalysed by 3-oxoadipate CoA-transferase, alpha subunit: BM45_4389; 3-oxoadipate CoA-transferase, beta subunit: BM45_4388.
  3,4-Dihydroxyphenylacetaldehyde <=> 3,4-Dihydroxyphenylacetate. 3,4-Dihydroxyphenylacetaldehyde + NAD+ + H2O <=> 3,4-Dihydroxyphenylacetate + NADH + H+ (R03300, EC 1.2.1.39). Catalysed by phenylacetaldehyde dehydrogenase: BM45_3244, BM45_66.
  L-Formylkynurenine <=> Formylanthranilate. L-Formylkynurenine + H2O <=> Formylanthranilate + L-Alanine (R03936, EC 3.7.1.3). Catalysed by kynureninase: kynU.
  Formylanthranilate <=> Anthranilate. Formylanthranilate + H2O <=> Formate + Anthranilate (R00988, EC 3.5.1.9). Catalysed by arylformamidase: BM45_1958; arylformamidase: kynB.
  Anthranilate <=> L-Kynurenine. L-Kynurenine + H2O <=> Anthranilate + L-Alanine (R00987, EC 3.7.1.3). Catalysed by kynureninase: kynU.
  3-Hydroxyanthranilate <=> Cinnavalininate. 2 3-Hydroxyanthranilate + 4 Oxygen <=> Cinnavalininate + 2 Superoxide + 2 Hydrogen peroxide + 2 H+ (R02670, EC 1.11.1.21, 1.11.1.6). Catalysed by catalase: BM45_3376; catalase-peroxidase: katG.
